Pathway: Fatty acid metabolism - Cutibacterium equinum
KEGG pathway cequ01212
Organism: Cutibacterium equinum (Prokaryotes > Bacteria > Actinomycetota > Cutibacterium)
The steps and any description are KEGG's general ones. This genome's genes are matched to them by orthology.
Class: Pathway map

Fatty acid biosynthesis, initiation (module M00082, partly present)
1) Acetyl-CoA => Malonyl-CoA. ATP + Acetyl-CoA + HCO3- <=> ADP + Orthophosphate + Malonyl-CoA (R00742, EC 6.4.1.2). Catalysed by acetyl-CoA/propionyl-CoA/long-chain acyl-CoA carboxylase, biotin carboxylase, biotin carboxyl carrier protein: O6R08_07810.
2) Malonyl-CoA => Malonyl-[acyl-carrier protein]. Malonyl-CoA + Acyl-carrier protein <=> CoA + Malonyl-[acyl-carrier protein] (R01626, EC 2.3.1.39). Catalysed by [acyl-carrier-protein] S-malonyltransferase: O6R08_04420.
3) From the substrate of step 1: Acetyl-CoA => Acetyl-[acyl-carrier protein]. Reaction R01624. No gene is listed for this step.
4) Acetyl-[acyl-carrier protein] + Malonyl-[acyl-carrier protein] => Acetoacetyl-[acp]. Acetyl-[acyl-carrier protein] + Malonyl-[acyl-carrier protein] <=> Acetoacetyl-[acp] + CO2 + Acyl-carrier protein (R04355, EC 2.3.1.179). Catalysed by 3-oxoacyl-[acyl-carrier-protein] synthase II: O6R08_04405.
- Alternative to steps 3-4: Acetyl-CoA + Malonyl-[acyl-carrier protein] => Acetoacetyl-[acp]. Acetyl-CoA + Malonyl-[acyl-carrier protein] <=> Acetoacetyl-[acp] + CoA + CO2 (R10707, EC 2.3.1.180). Catalysed by 3-oxoacyl-[acyl-carrier-protein] synthase III: O6R08_04415.

Further reactions
- Butyryl-[acp] + Malonyl-[acyl-carrier protein] => 3-Oxohexanoyl-[acp]. Butyryl-[acp] + Malonyl-[acyl-carrier protein] <=> 3-Oxohexanoyl-[acp] + CO2 + Acyl-carrier protein (R04952, EC 2.3.1.179). Catalysed by 3-oxoacyl-[acyl-carrier-protein] synthase II: O6R08_04405.
- Hexanoyl-[acp] + Malonyl-[acyl-carrier protein] => 3-Oxooctanoyl-[acp]. Hexanoyl-[acp] + Malonyl-[acyl-carrier protein] <=> 3-Oxooctanoyl-[acp] + CO2 + Acyl-carrier protein (R04957, EC 2.3.1.179). Catalysed by 3-oxoacyl-[acyl-carrier-protein] synthase II: O6R08_04405.
- Octanoyl-[acp] + Malonyl-[acyl-carrier protein] => 3-Oxodecanoyl-[acp]. Octanoyl-[acp] + Malonyl-[acyl-carrier protein] <=> 3-Oxodecanoyl-[acp] + CO2 + Acyl-carrier protein (R04960, EC 2.3.1.179). Catalysed by 3-oxoacyl-[acyl-carrier-protein] synthase II: O6R08_04405.
- Decanoyl-[acp] + Malonyl-[acyl-carrier protein] => 3-Oxododecanoyl-[acp]. Decanoyl-[acp] + Malonyl-[acyl-carrier protein] <=> 3-Oxododecanoyl-[acp] + CO2 + Acyl-carrier protein (R04963, EC 2.3.1.179). Catalysed by 3-oxoacyl-[acyl-carrier-protein] synthase II: O6R08_04405.
- Dodecanoyl-[acyl-carrier protein] + Malonyl-[acyl-carrier protein] => 3-Oxotetradecanoyl-[acp]. Dodecanoyl-[acyl-carrier protein] + Malonyl-[acyl-carrier protein] <=> 3-Oxotetradecanoyl-[acp] + CO2 + Acyl-carrier protein (R04726, EC 2.3.1.179). Catalysed by 3-oxoacyl-[acyl-carrier-protein] synthase II: O6R08_04405.
- Tetradecanoyl-[acp] + Malonyl-[acyl-carrier protein] => 3-Oxohexadecanoyl-[acp]. Tetradecanoyl-[acp] + Malonyl-[acyl-carrier protein] <=> 3-Oxohexadecanoyl-[acp] + CO2 + Acyl-carrier protein (R04968, EC 2.3.1.179). Catalysed by 3-oxoacyl-[acyl-carrier-protein] synthase II: O6R08_04405.
- Hexadecanoic acid => Palmitoyl-CoA. ATP + Hexadecanoic acid + CoA <=> AMP + Palmitoyl-CoA + Diphosphate (R01280, EC 6.2.1.3). Catalysed by long-chain-fatty-acid---CoA ligase: O6R08_07350, O6R08_10680.
- Hexadecanoyl-[acp] => 3-Oxostearoyl-[acp]. Hexadecanoyl-[acp] + Malonyl-[acyl-carrier protein] <=> 3-Oxostearoyl-[acp] + Acyl-carrier protein + CO2 (R07762, EC 2.3.1.179). Catalysed by 3-oxoacyl-[acyl-carrier-protein] synthase II: O6R08_04405.

Modules complete in this genome
- beta-Oxidation, acyl-CoA synthesis (M00086)
